Inositol phosphate metabolism - Pedobacter sp. PACM 27299
KEGG pathway pep00562
Organism: Pedobacter sp. PACM 27299 (Prokaryotes > Bacteria > Bacteroidota > Pedobacter)
Projected from a reference pathway through KEGG orthologs, so not all of it need apply to this organism.
Class: Metabolism > Carbohydrate metabolism

## Reactions
- 1D-myo-Inositol 3-phosphate => myo-Inositol. 1D-myo-Inositol 3-phosphate + H2O <=> myo-Inositol + Orthophosphate (R01187, EC 3.1.3.25). Catalysed by myo-inositol-1(or 4)-monophosphatase: AQ505_06810.
- 1-Phosphatidyl-D-myo-inositol => Inositol 1-phosphate. 1-Phosphatidyl-D-myo-inositol + H2O <=> Inositol 1-phosphate + 1,2-Diacyl-sn-glycerol (R03332, EC 3.1.4.3). Catalysed by phospholipase C: AQ505_24210, AQ505_08380.
- Inositol 1-phosphate => myo-Inositol. Inositol 1-phosphate + H2O <=> myo-Inositol + Orthophosphate (R01185, EC 3.1.3.25). Catalysed by myo-inositol-1(or 4)-monophosphatase: AQ505_06810.
- myo-Inositol <=> 2,4,6/3,5-Pentahydroxycyclohexanone. myo-Inositol + NAD+ <=> 2,4,6/3,5-Pentahydroxycyclohexanone + NADH + H+ (R01183, EC 1.1.1.18). Catalysed by myo-inositol 2-dehydrogenase / D-chiro-inositol 1-dehydrogenase: AQ505_22155.
- Glycerone phosphate => D-Glyceraldehyde 3-phosphate. D-Glyceraldehyde 3-phosphate <=> Glycerone phosphate (R01015, EC 5.3.1.1). Catalysed by triosephosphate isomerase (TIM): AQ505_19515.
- myo-Inositol 4-phosphate => myo-Inositol. myo-Inositol 4-phosphate + H2O <=> myo-Inositol + Orthophosphate (R01186, EC 3.1.3.25). Catalysed by myo-inositol-1(or 4)-monophosphatase: AQ505_06810.
- 1D-myo-Inositol 1,3,4,5-tetrakisphosphate => D-myo-Inositol 1,4,5-trisphosphate. 1D-myo-Inositol 1,3,4,5-tetrakisphosphate + H2O <=> D-myo-Inositol 1,4,5-trisphosphate + Orthophosphate (R03434, EC 3.1.3.62). Catalysed by multiple inositol-polyphosphate phosphatase / 2,3-bisphosphoglycerate 3-phosphatase: AQ505_13810.
- Phytic acid => D-myo-Inositol 1,2,4,5,6-pentakisphosphate. Phytic acid + H2O <=> D-myo-Inositol 1,2,4,5,6-pentakisphosphate + Orthophosphate (R03371, EC 3.1.3.8). Catalysed by 3-phytase: AQ505_24820.
- 1D-chiro-Inositol <=> 1-Keto-D-chiro-inositol. 1D-chiro-Inositol + NAD+ <=> 1-Keto-D-chiro-inositol + NADH + H+ (R09951, EC 1.1.1.369). Catalysed by myo-inositol 2-dehydrogenase / D-chiro-inositol 1-dehydrogenase: AQ505_22155.
